143387.63 (emmamglass/PATHGENN): Taurine and hypotaurine metabolism
Organism: Fusobacterium necrophorum subsp. funduliforme
3 reactions and 3 genes.
The model file names no subsystems; reactions are grouped by the subsystem or pathway that their identifiers have in BiGG, VMH, KEGG or MetaCyc, so a group may be only a fragment of its pathway.
The model names genes by KEGG entries, such as fnf:BSQ88_08040. These are probably homologs, not this organism's own genes.

reaction | equation | compartment | EC | gene rule | PMID
rxn34298_c: Acetyl-Coa:Phosphate Acetyltransferase | Phosphate + Acetyl-CoA ⇌ Acetylphosphate + CoA | cytosol | 2.3.1.8 | fnf:BSQ88_08040 | -
rxn34299_c: Acetate Kinase (Ec:2.7.2.1) | ATP + Acetate ⇌ ADP + Acetylphosphate | cytosol | 2.7.2.1, 2.7.2.15 | fnf:BSQ88_08035 | -
rxn06025_c: (5-L-Glutamyl)-Peptide:Taurine 5-Glutamyltransferase | Taurine + (5-L-Glutamyl)-peptide ⇌ 5-Glutamyl-taurine + Peptide | cytosol | 2.3.2.2 | hpaz:K756_11830 | -

Genes: fnf:BSQ88_08040, fnf:BSQ88_08035, hpaz:K756_11830